Cardiolipin Biosynthesis CL(a-13:0/i-12:0/i-12:0/i-16:0)[rac] (SMP0375599)

Organism: Homo sapiens
Category: Metabolite Pathway / Metabolic

Summary:
Cardiolipin (CL) is an important component of the inner mitochondrial membrane where it constitutes about 20% of the total lipid composition. It is essential for the optimal function of numerous enzymes that are involved in mitochondrial energy metabolism (Wikipedia). Cardiolipin biosynthesis occurs mainly in the mitochondria, but there also exists an alternative synthesis route for CDP-diacylglycerol that takes place in the endoplasmic reticulum. This second route may supplement this pathway. All membrane-localized enzymes are coloured dark green in the image. First, dihydroxyacetone phosphate (or glycerone phosphate) from glycolysis is used by the cytosolic enzyme glycerol-3-phosphate dehydrogenase [NAD(+)] to synthesize sn-glycerol 3-phosphate. Second, the mitochondrial outer membrane enzyme glycerol-3-phosphate acyltransferase esterifies an acyl-group to the sn-1 position of sn-glycerol 3-phosphate to form 1-acyl-sn-glycerol 3-phosphate (lysophosphatidic acid or LPA). Third, the enzyme 1-acyl-sn-glycerol-3-phosphate acyltransferase converts LPA into phosphatidic acid (PA or 1,2-diacyl-sn-glycerol 3-phosphate) by esterifying an acyl-group to the sn-2 position of the glycerol backbone. PA is then transferred to the inner mitochondrial membrane to continue cardiolipin synthesis. Fourth, magnesium-dependent phosphatidate cytidylyltransferase catalyzes the conversion of PA into CDP-diacylglycerol. Fifth, CDP-diacylglycerol--glycerol-3-phosphate 3-phosphatidyltransferase synthesizes phosphatidylglycerophosphate (PGP). Sixth, phosphatidylglycerophosphatase and protein-tyrosine phosphatase dephosphorylates PGP to form phosphatidylglycerol (PG). Last, cardiolipin synthase catalyzes the synthesis of cardiolipin by transferring a phosphatidyl group from a second CDP-diacylglycerol to PG. It requires a divalent metal cation cofactor.

Proteins:
Glycerol-3-phosphate dehydrogenase [NAD(+)], cytoplasmic (GPD1, P21695); 1-Acyl-sn-glycerol-3-phosphate acyltransferase epsilon (AGPAT5, Q9NUQ2); Phosphatidate cytidylyltransferase 2 (CDS2, O95674); CDP-diacylglycerol--glycerol-3-phosphate 3-phosphatidyltransferase, mitochondrial (PGS1, Q32NB8); Phosphatidylglycerophosphatase and protein-tyrosine phosphatase 1 (PTPMT1, Q8WUK0); Cardiolipin synthase (CRLS1, Q9UJA2); Glycerol-3-phosphate acyltransferase

Genes in the diagram:
GPAM

Metabolites:
Anteisotridecanoyl-CoA; CDP-DG(a-13:0/i-12:0); CDP-DG(i-12:0/i-16:0); Coenzyme A; Cytidine monophosphate; Cytidine triphosphate; Dihydroxyacetone phosphate; Glycerol 3-phosphate; Hydrogen Ion; Isododecanoyl-CoA; LysoPA(a-13:0/0:0); NAD; NADH; PA(a-13:0/i-12:0); PG(16:0/16:0); PGP(a-13:0/i-12:0); Phosphate; Pyrophosphate; Water

Reactions among these elements:
1. Dihydroxyacetone phosphate + NADH => Glycerol 3-phosphate + NAD; catalyst: Glycerol-3-phosphate dehydrogenase [NAD(+)], cytoplasmic (GPD1)
2. Anteisotridecanoyl-CoA + Glycerol 3-phosphate => Coenzyme A + LysoPA(a-13:0/0:0); catalyst: Glycerol-3-phosphate acyltransferase (GPAM)
3. LysoPA(a-13:0/0:0) + Isododecanoyl-CoA => PA(a-13:0/i-12:0) + Coenzyme A; catalyst: 1-Acyl-sn-glycerol-3-phosphate acyltransferase epsilon (AGPAT5)
4. Cytidine triphosphate + PA(a-13:0/i-12:0) => Pyrophosphate + CDP-DG(a-13:0/i-12:0); catalyst: Phosphatidate cytidylyltransferase 2 (CDS2)
5. CDP-DG(a-13:0/i-12:0) + Glycerol 3-phosphate => PGP(a-13:0/i-12:0) + Cytidine monophosphate; catalyst: CDP-diacylglycerol--glycerol-3-phosphate 3-phosphatidyltransferase, mitochondrial (PGS1)

References:
PMID 16678169, PMID 21173190, PMID 22409430, PMID 18238778, PMID 16460752, PMID 24549054, PMID 7772607, PMID 14702039, PMID 17974005